Murein Recycling in Achromobacter xylosoxidans
Subsystem of Achromobacter xylosoxidans JMCD_G1434 (cristalzucsd/Achromobacter_xylosoxidans), a genome-scale metabolic model of Achromobacter xylosoxidans. It holds 32 reactions and 25 genes.
The model file names no subsystems; reactions are grouped by the subsystem or pathway that their identifiers have in BiGG, VMH, KEGG or MetaCyc, so a group may be only a fragment of its pathway.

1. Murein D,D-endopeptidase (murein5px4p) (periplasm)
   H2O + Two disacharide linked murein units, pentapeptide crosslinked tetrapeptide (A2pm->D-ala) (middle of chain) => Two linked disacharide pentapeptide and tetrapeptide murein units (uncrosslinked, middle of chain)  (periplasm)
   Genes: fig|222.468.peg.646 or fig|222.468.peg.3246 or fig|222.468.peg.6803 or fig|222.468.peg.5046

2. Murein D,D-endopeptidase (murein4px4px4p) (periplasm)
   H2O + Three disacharide linked murein units (tetrapeptide crosslinked tetrapeptide (A2pm->D-ala) & tetrapeptide corsslinked tetrapeptide (A2pm->D-ala)) (middle of chain) => Three disacharide linked murein units (tetrapeptide crosslinked tetrapeptide (A2pm->D-ala), one uncrosslinked tetrapaptide) (middle of chain)  (periplasm)
   Genes: fig|222.468.peg.646 or fig|222.468.peg.3246 or fig|222.468.peg.6803 or fig|222.468.peg.5046

3. Murein lytic transglycosylase (murein4px4p4p) (periplasm)
   Three disacharide linked murein units (tetrapeptide crosslinked tetrapeptide (A2pm->D-ala), one uncrosslinked tetrapaptide) (middle of chain) => N-Acetyl-D-glucosamine(anhydrous)N-Acetylmuramyl-tetrapeptide + Two disacharide linked murein units, tetrapeptide corsslinked tetrapeptide (A2pm->D-ala) (middle of chain)  (periplasm)
   Genes: fig|222.468.peg.5949 or fig|222.468.peg.426 or fig|222.468.peg.6997 or fig|222.468.peg.5749

4. GlcNAc-anhMurNAc tetrapeptide transport in via proton symport (periplasm)
   H+ [periplasm] + N-Acetyl-D-glucosamine(anhydrous)N-Acetylmuramyl-tetrapeptide [periplasm] => H+ [cytoplasm] + N-Acetyl-D-glucosamine(anhydrous)N-Acetylmuramyl-tetrapeptide [cytoplasm]
   Genes: fig|222.468.peg.5584

5. N-Acetyl-D-glucosamine(anhydrous)N-Acetylmuramyl-tetrapeptide L,D-carboxypeptidase
   N-Acetyl-D-glucosamine(anhydrous)N-Acetylmuramyl-tetrapeptide + H2O => N-Acetyl-D-glucosamine(anhydrous)N-Acetylmuramyl-tripeptide + D-Alanine  (cytoplasm)
   Genes: fig|222.468.peg.547

6. N-Acetyl-D-glucosamine(anhydrous)N-Acetylmuramyl-tripeptide beta -1,4-N-acetylglucosaminidase
   N-Acetyl-D-glucosamine(anhydrous)N-Acetylmuramyl-tripeptide + H2O => 1,6-anhydrous-N-Acetylmuramyl-tripeptide + N-Acetyl-D-glucosamine  (cytoplasm)
   Genes: fig|222.468.peg.2997

7. Anhydrous-N-Acetylmuramyl-tripeptide amidase
   1,6-anhydrous-N-Acetylmuramyl-tripeptide + H2O => 1,6-anhydrous-N-Acetylmuramate + L-alanine-D-glutamate-meso-2,6-diaminoheptanedioate  (cytoplasm)
   Genes: fig|222.468.peg.4216

8. L-alanyl-gamma-D-glutamyl-meso-diaminopimelate hydrolase
   H2O + L-alanine-D-glutamate-meso-2,6-diaminoheptanedioate => Meso-2,6-Diaminoheptanedioate + L-alanine-D-glutamate  (cytoplasm)
   Genes: fig|222.468.peg.1031

9. UDP-N-acetylmuramate:L-alanyl-gamma-D-glutamyl-meso-diaminopimelate ligase
   UDP-N-acetylmuramate + ATP + L-alanine-D-glutamate-meso-2,6-diaminoheptanedioate => H+ + ADP + Phosphate + UDP-N-acetylmuramoyl-L-alanyl-D-gamma-glutamyl-meso-2,6-diaminopimelate  (cytoplasm)
   Genes: fig|222.468.peg.5783

10. 1,6-anhydrous-N-Acetylmuramate kinase
   ATP + H2O + 1,6-anhydrous-N-Acetylmuramate => H+ + N-acetylmuramate 6-phosphate + ADP  (cytoplasm)
   Genes: fig|222.468.peg.5840

11. N-Acetyl-D-glucosamine(anhydrous)N-Acetylmuramyl-tripeptide amidase
   N-Acetyl-D-glucosamine(anhydrous)N-Acetylmuramyl-tripeptide + H2O => N-Acetyl-D-glucosamine(anhydrous)N-Acetylmuramic acid + L-alanine-D-glutamate-meso-2,6-diaminoheptanedioate  (cytoplasm)
   Genes: fig|222.468.peg.4216

12. N-Acetyl-D-glucosamine(anhydrous)N-Acetylmuramyl beta -1,4-N-acetylglucosaminidase
   N-Acetyl-D-glucosamine(anhydrous)N-Acetylmuramic acid + H2O => N-Acetyl-D-glucosamine + 1,6-anhydrous-N-Acetylmuramate  (cytoplasm)
   Genes: fig|222.468.peg.2997

13. N-Acetyl-D-glucosamine(anhydrous)N-Acetylmuramyl-tetrapeptide beta -1,4-N-acetylglucosaminidase
   N-Acetyl-D-glucosamine(anhydrous)N-Acetylmuramyl-tetrapeptide + H2O => N-Acetyl-D-glucosamine + 1,6-anhydrous-N-Acetylmuramyl-tetrapeptide  (cytoplasm)
   Genes: fig|222.468.peg.2997

14. Anhydrous-N-Acetylmuramyl-tetrapeptide L,D-carboxypeptidase
   1,6-anhydrous-N-Acetylmuramyl-tetrapeptide + H2O => 1,6-anhydrous-N-Acetylmuramyl-tripeptide + D-Alanine  (cytoplasm)
   Genes: fig|222.468.peg.547

15. Anhydrous-N-Acetylmuramyl-tetrapeptide amidase
   1,6-anhydrous-N-Acetylmuramyl-tetrapeptide + H2O => L-alanine-D-glutamate-meso-2,6-diaminoheptanedioate-D-alanine + 1,6-anhydrous-N-Acetylmuramate  (cytoplasm)
   Genes: fig|222.468.peg.4216

16. Tetrapeptide L,D-carboxypeptidase
   L-alanine-D-glutamate-meso-2,6-diaminoheptanedioate-D-alanine + H2O => D-Alanine + L-alanine-D-glutamate-meso-2,6-diaminoheptanedioate  (cytoplasm)
   Genes: fig|222.468.peg.547

17. UDP-N-acetylmuramate:L-alanyl-gamma-D-glutamyl-meso-diaminopimelate-D-alanine ligase
   UDP-N-acetylmuramate + ATP + L-alanine-D-glutamate-meso-2,6-diaminoheptanedioate-D-alanine => H+ + ADP + Phosphate + UDP-N-acetylmuramoyl-L-alanyl-D-gamma-glutamyl-meso-2,6-diaminopimelate-D-alanine  (cytoplasm)
   Genes: fig|222.468.peg.5783

18. UDP-N-acetylmuramoyl-L-alanyl-D-gamma-glutamyl-meso-2,6-diaminopimelate-D-alanine L,D-carboxypeptidase
   UDP-N-acetylmuramoyl-L-alanyl-D-gamma-glutamyl-meso-2,6-diaminopimelate-D-alanine + H2O => UDP-N-acetylmuramoyl-L-alanyl-D-gamma-glutamyl-meso-2,6-diaminopimelate + D-Alanine  (cytoplasm)
   Genes: fig|222.468.peg.547

19. N-Acetyl-D-glucosamine(anhydrous)N-Acetylmuramyl-tetrapeptide amidase
   N-Acetyl-D-glucosamine(anhydrous)N-Acetylmuramyl-tetrapeptide + H2O => L-alanine-D-glutamate-meso-2,6-diaminoheptanedioate-D-alanine + N-Acetyl-D-glucosamine(anhydrous)N-Acetylmuramic acid  (cytoplasm)
   Genes: fig|222.468.peg.4216

20. N-Acetyl-D-glucosamine(anhydrous)N-Acetylmuramyl-tetrapeptide amidase (periplasm)
   H2O + N-Acetyl-D-glucosamine(anhydrous)N-Acetylmuramyl-tetrapeptide => L-alanine-D-glutamate-meso-2,6-diaminoheptanedioate-D-alanine + N-Acetyl-D-glucosamine(anhydrous)N-Acetylmuramic acid  (periplasm)
   Genes: fig|222.468.peg.6199 or fig|222.468.peg.6755 or fig|222.468.peg.4620

21. Tetrapeptide L,D-carboxypeptidase (periplasm)
   H2O + L-alanine-D-glutamate-meso-2,6-diaminoheptanedioate-D-alanine => L-alanine-D-glutamate-meso-2,6-diaminoheptanedioate + D-Alanine  (periplasm)
   Genes: fig|222.468.peg.6803

22. Tripeptide (LalaDgluMdap) transport via ABC system (periplasm)
   L-alanine-D-glutamate-meso-2,6-diaminoheptanedioate [periplasm] + ATP [cytoplasm] + H2O [cytoplasm] => H+ [cytoplasm] + ADP [cytoplasm] + Phosphate [cytoplasm] + L-alanine-D-glutamate-meso-2,6-diaminoheptanedioate [cytoplasm]
   Genes: (fig|222.468.peg.246 and fig|222.468.peg.244) or fig|222.468.peg.2916 or (fig|222.468.peg.243 and fig|222.468.peg.886 and fig|222.468.peg.7622)

23. GlcNAc-anhMurNAc transport in via proton symport (periplasm)
   H+ [periplasm] + N-Acetyl-D-glucosamine(anhydrous)N-Acetylmuramic acid [periplasm] => H+ [cytoplasm] + N-Acetyl-D-glucosamine(anhydrous)N-Acetylmuramic acid [cytoplasm]
   Genes: fig|222.468.peg.5584

24. N-Acetyl-D-glucosamine(anhydrous)N-Acetylmuramyl-tetrapeptide L,D-carboxypeptidase (periplasmic)
   H2O + N-Acetyl-D-glucosamine(anhydrous)N-Acetylmuramyl-tetrapeptide => N-Acetyl-D-glucosamine(anhydrous)N-Acetylmuramyl-tripeptide + D-Alanine  (periplasm)
   Genes: fig|222.468.peg.6803

25. GlcNAc-anhMurNAc tripeptide transport in via proton symport (periplasm)
   H+ [periplasm] + N-Acetyl-D-glucosamine(anhydrous)N-Acetylmuramyl-tripeptide [periplasm] => H+ [cytoplasm] + N-Acetyl-D-glucosamine(anhydrous)N-Acetylmuramyl-tripeptide [cytoplasm]
   Genes: fig|222.468.peg.5584

26. N-Acetyl-D-glucosamine(anhydrous)N-Acetylmuramyl-tripeptide amidase (periplasm)
   H2O + N-Acetyl-D-glucosamine(anhydrous)N-Acetylmuramyl-tripeptide => L-alanine-D-glutamate-meso-2,6-diaminoheptanedioate + N-Acetyl-D-glucosamine(anhydrous)N-Acetylmuramic acid  (periplasm)
   Genes: fig|222.468.peg.6199 or fig|222.468.peg.6755 or fig|222.468.peg.4620

27. Murein D,D-endopeptidase (murein4px4p) (periplasm)
   H2O + Two disacharide linked murein units, tetrapeptide corsslinked tetrapeptide (A2pm->D-ala) (middle of chain) => Two linked disacharide tetrapeptide murein units (uncrosslinked, middle of chain)  (periplasm)
   Genes: fig|222.468.peg.6803 or fig|222.468.peg.646 or fig|222.468.peg.3246 or fig|222.468.peg.5841

28. Murein lytic transglycosylase (murein4p4p) (periplasm)
   Two linked disacharide tetrapeptide murein units (uncrosslinked, middle of chain) => 2 N-Acetyl-D-glucosamine(anhydrous)N-Acetylmuramyl-tetrapeptide  (periplasm)
   Genes: fig|222.468.peg.5949 or fig|222.468.peg.426 or fig|222.468.peg.6997 or fig|222.468.peg.5749

29. Murein D,D-endopeptidase (murein3px4p) (periplasm)
   Two disacharide linked murein units, tripeptide crosslinked tetrapeptide (A2pm->D-ala) (middle of chain) + H2O => Two linked disacharide tetrapeptide and tripeptide murein units (uncrosslinked, middle of chain)  (periplasm)
   Genes: fig|222.468.peg.6803 or fig|222.468.peg.646 or fig|222.468.peg.3246 or fig|222.468.peg.5841

30. Murein lytic transglycosylase (murein4p3p) (periplasm)
   Two linked disacharide tetrapeptide and tripeptide murein units (uncrosslinked, middle of chain) => N-Acetyl-D-glucosamine(anhydrous)N-Acetylmuramyl-tetrapeptide + N-Acetyl-D-glucosamine(anhydrous)N-Acetylmuramyl-tripeptide  (periplasm)
   Genes: fig|222.468.peg.5949 or fig|222.468.peg.426 or fig|222.468.peg.6997 or fig|222.468.peg.5749

31. Murein L,D-endopeptidase (murein3px3p) (periplasm)
   H2O + Two disacharide linked murein units, tripeptide crosslinked tripeptide (A2pm->A2pm) (middle of chain) => Two linked disacharide tripeptide murein units (uncrosslinked, middle of chain)  (periplasm)
   Genes: fig|222.468.peg.646 or fig|222.468.peg.6803

32. Murein lytic transglycosylase (murein3p3p) (periplasm)
   Two linked disacharide tripeptide murein units (uncrosslinked, middle of chain) => 2 N-Acetyl-D-glucosamine(anhydrous)N-Acetylmuramyl-tripeptide  (periplasm)
   Genes: fig|222.468.peg.5949 or fig|222.468.peg.426 or fig|222.468.peg.6997 or fig|222.468.peg.5749